# Polyketide sugar unit biosynthesis - Escherichia coli W
KEGG pathway elw00523
Organism: Escherichia coli W (Prokaryotes > Bacteria > Enterobacteria > Escherichia)
Derived from the reference map by orthology, which does not show that the pathway is active here.
Class: Metabolism > Metabolism of terpenoids and polyketides

dTDP-L-Rha biosynthesis, Glc-1P => dTDP-L-Rha (module M00793, partly present)
1) D-Glucose 1-phosphate => dTDP-glucose. dTTP + D-Glucose 1-phosphate <=> Diphosphate + dTDP-glucose (R02328, EC 2.7.7.24). Catalysed by glucose-1-phosphate thymidylyltransferase: rffH (ECW_m4087).
2) dTDP-glucose => dTDP-4-oxo-6-deoxy-D-glucose. dTDP-glucose <=> dTDP-4-oxo-6-deoxy-D-glucose + H2O (R06513, EC 4.2.1.46). Catalysed by dTDP-glucose 4,6-dehydratase: rffG (ECW_m4086).
3) dTDP-4-oxo-6-deoxy-D-glucose => dTDP-4-dehydro-beta-L-rhamnose. Reaction R06514. No gene is listed for this step.
4) dTDP-4-dehydro-beta-L-rhamnose => dTDP-L-rhamnose. Reaction R02777. No gene is listed for this step.
